# Cardiolipin Biosynthesis CL(18:4(6Z,9Z,12Z,15Z)/22:5(4Z,7Z,10Z,13Z,16Z)/14:0/22:5(4Z,7Z,10Z,13Z,16Z)) (SMP0298533)

Organism: Mus musculus
Category: Metabolite Pathway / Metabolic

## Description
Cardiolipin (CL) is an important component of the inner mitochondrial membrane where it constitutes about 20% of the total lipid composition. It is essential for the optimal function of numerous enzymes that are involved in mitochondrial energy metabolism (Wikipedia). Cardiolipin biosynthesis occurs mainly in the mitochondria, but there also exists an alternative synthesis route for CDP-diacylglycerol that takes place in the endoplasmic reticulum. This second route may supplement this pathway. All membrane-localized enzymes are coloured dark green in the image. First, dihydroxyacetone phosphate (or glycerone phosphate) from glycolysis is used by the cytosolic enzyme glycerol-3-phosphate dehydrogenase [NAD(+)] to synthesize sn-glycerol 3-phosphate. Second, the mitochondrial outer membrane enzyme glycerol-3-phosphate acyltransferase esterifies an acyl-group to the sn-1 position of sn-glycerol 3-phosphate to form 1-acyl-sn-glycerol 3-phosphate (lysophosphatidic acid or LPA). Third, the enzyme 1-acyl-sn-glycerol-3-phosphate acyltransferase converts LPA into phosphatidic acid (PA or 1,2-diacyl-sn-glycerol 3-phosphate) by esterifying an acyl-group to the sn-2 position of the glycerol backbone. PA is then transferred to the inner mitochondrial membrane to continue cardiolipin synthesis. Fourth, magnesium-dependent phosphatidate cytidylyltransferase catalyzes the conversion of PA into CDP-diacylglycerol. Fifth, CDP-diacylglycerol--glycerol-3-phosphate 3-phosphatidyltransferase synthesizes phosphatidylglycerophosphate (PGP). Sixth, phosphatidylglycerophosphatase and protein-tyrosine phosphatase dephosphorylates PGP to form phosphatidylglycerol (PG). Last, cardiolipin synthase catalyzes the synthesis of cardiolipin by transferring a phosphatidyl group from a second CDP-diacylglycerol to PG. It requires a divalent metal cation cofactor.

## References
PMID 3027100, PMID 3755721, PMID 3015943, PMID 1721057, PMID 16682971, PMID 16141072